Lactobacillus brevis strain Q (Tjmoutinho/Lactobacillus): Glyoxylate and dicarboxylate metabolism
Organism: Levilactobacillus brevis
6 reactions and 7 genes.
The model file names no subsystems; reactions are grouped by the subsystem or pathway that their identifiers have in BiGG, VMH, KEGG or MetaCyc, so a group may be only a fragment of its pathway.

1. (R)-Glycerate:NAD+ oxidoreductase (rxn01280_c), EC 1.1.1.60
   NAD + Glycerate <=> NADH + H+ + Tartronate semialdehyde  (cytosol)
   Genes: 1580_._134_._peg_._1745 or 1580_._134_._peg_._1745

2. (R)-Glycerate:NADP+ oxidoreductase (rxn01281_c), EC 1.1.1.60
   NADP + Glycerate <=> NADPH + H+ + Tartronate semialdehyde  (cytosol)
   Genes: 1580_._134_._peg_._1745 or 1580_._134_._peg_._1745

3. Glycolate:NADP+ oxidoreductase (rxn00324_c), EC 1.1.1.26, 1.1.1.79
   NADP + Glycolate <=> NADPH + Glyoxalate + H+  (cytosol)
   Genes: (1580_._134_._peg_._1994 or 1580_._134_._peg_._972) and (1580_._134_._peg_._1994 or 1580_._134_._peg_._972)

4. Glycolate:NAD+ oxidoreductase (rxn00512_c), EC 1.1.1.26, 1.1.1.29, 1.1.99.14
   NAD + Glycolate <=> NADH + Glyoxalate + H+  (cytosol)
   Genes: ((1580_._134_._peg_._1994 or 1580_._134_._peg_._972) and (1580_._134_._peg_._1994 or 1580_._134_._peg_._972)) or (1580_._134_._peg_._1994 or 1580_._134_._peg_._972)

5. 4-hydroxy-2-oxoglutarate glyoxylate-lyase (pyruvate-forming) (rxn00328_c), EC 4.1.3.16, 4.1.3.42
   4-Hydroxy-2-oxoglutarate <=> Pyruvate + Glyoxalate  (cytosol)
   Genes: ((1580_._134_._peg_._1045 or 1580_._134_._peg_._2442) and (1580_._134_._peg_._1045 or 1580_._134_._peg_._2442)) or (1580_._134_._peg_._1045 or 1580_._134_._peg_._2442)

6. hydroxypyruvate carboxy-lyase (glycolaldehyde-forming) (rxn01014_c), EC 4.1.1.40
   H+ + Hydroxypyruvate <=> CO2 + Glycolaldehyde  (cytosol)
   Genes: 1580_._134_._peg_._752 or 1580_._134_._peg_._753